Pathway: Pantothenate and CoA biosynthesis - Corynebacterium pseudotuberculosis CIP 52.97
KEGG pathway coi00770
Organism: Corynebacterium pseudotuberculosis CIP 52.97 (Prokaryotes > Bacteria > Actinomycetota > Corynebacterium)
Derived from the reference map by orthology, which does not show that the pathway is active here.
Class: Metabolism > Metabolism of cofactors and vitamins

[Coenzyme A biosynthesis, pantothenate => CoA (module M00120, complete in this genome)]
Step 1: Pantothenate => D-4'-Phosphopantothenate. ATP + Pantothenate <=> ADP + D-4'-Phosphopantothenate (R03018, EC 2.7.1.33). Catalysed by type I pantothenate kinase: CPCIP5297_03810.
Step 2: D-4'-Phosphopantothenate => (R)-4'-Phosphopantothenoyl-L-cysteine. CTP + D-4'-Phosphopantothenate + L-Cysteine <=> CMP + Diphosphate + (R)-4'-Phosphopantothenoyl-L-cysteine (R04231, EC 6.3.2.5). Catalysed by phosphopantothenoylcysteine decarboxylase / phosphopantothenate---cysteine ligase: coaBC (CPCIP5297_05830).
Step 3: (R)-4'-Phosphopantothenoyl-L-cysteine => Pantetheine 4'-phosphate. (R)-4'-Phosphopantothenoyl-L-cysteine <=> Pantetheine 4'-phosphate + CO2 (R03269, EC 4.1.1.36). Catalysed by phosphopantothenoylcysteine decarboxylase / phosphopantothenate---cysteine ligase: coaBC.
Step 4: Pantetheine 4'-phosphate <=> Dephospho-CoA. ATP + Pantetheine 4'-phosphate <=> Diphosphate + Dephospho-CoA (R03035, EC 2.7.7.3). Catalysed by pantetheine-phosphate adenylyltransferase: coaD (CPCIP5297_04800).
Step 5: Dephospho-CoA => CoA. ATP + Dephospho-CoA <=> ADP + CoA (R00130, EC 2.7.1.24). Catalysed by dephospho-CoA kinase: CPCIP5297_04885.

[Pantothenate biosynthesis, valine/L-aspartate => pantothenate (module M00119, partly present)]
Step 1: L-Valine <=> 3-Methyl-2-oxobutanoic acid. L-Valine + 2-Oxoglutarate <=> 3-Methyl-2-oxobutanoic acid + L-Glutamate (R01214, EC 2.6.1.42). Catalysed by branched-chain amino acid aminotransferase: CPCIP5297_07400.
Step 2: 3-Methyl-2-oxobutanoic acid => 2-Dehydropantoate. Reaction R01226. No gene is listed for this step.
Step 3: 2-Dehydropantoate <=> (R)-Pantoate. (R)-Pantoate + NADP+ <=> 2-Dehydropantoate + NADPH + H+ (R02472, EC 1.1.1.169). Catalysed by 2-dehydropantoate 2-reductase: CPCIP5297_03945.
Step 4: New starting compound: L-Aspartate => beta-Alanine. Reaction R00489. No gene is listed for this step.
Step 5: (R)-Pantoate + beta-Alanine => Pantothenate. ATP + (R)-Pantoate + beta-Alanine <=> AMP + Diphosphate + Pantothenate (R02473, EC 6.3.2.1). Catalysed by pantoate--beta-alanine ligase: CPCIP5297_09255.

[Further reactions]
  CoA + Apo-[acyl-carrier protein] => Acyl-carrier protein + Adenosine 3',5'-bisphosphate. CoA + Apo-[acyl-carrier protein] <=> Adenosine 3',5'-bisphosphate + Acyl-carrier protein (R01625, EC 2.7.8.7). Catalysed by holo-[acyl-carrier protein] synthase: CPCIP5297_08410; enterobactin synthetase component D / holo-[acyl-carrier protein] synthase: CPCIP5297_06605.
  Pyruvate => (S)-2-Acetolactate. (S)-2-Acetolactate + CO2 <=> 2 Pyruvate (R00226, EC 2.2.1.6). Catalysed by acetolactate synthase I/II/III large subunit: CPCIP5297_04630; acetolactate synthase I/III small subunit: ilvN (CPCIP5297_04635).
  (S)-2-Acetolactate => (R)-2,3-Dihydroxy-3-methylbutanoate. (R)-2,3-Dihydroxy-3-methylbutanoate + NADP+ <=> (S)-2-Acetolactate + NADPH + H+ (R04439, EC 1.1.1.86). Catalysed by ketol-acid reductoisomerase: ilvC (CPCIP5297_04640).
  (R)-2,3-Dihydroxy-3-methylbutanoate => 3-Methyl-2-oxobutanoic acid. (R)-2,3-Dihydroxy-3-methylbutanoate <=> 3-Methyl-2-oxobutanoic acid + H2O (R04441, EC 4.2.1.9). Catalysed by dihydroxy-acid dehydratase: ilvD (CPCIP5297_04615).
  Pantetheine => Pantetheine 4'-phosphate. ATP + Pantetheine <=> ADP + Pantetheine 4'-phosphate (R02971, EC 2.7.1.33). Catalysed by type I pantothenate kinase: CPCIP5297_03810.
  N-((R)-Pantothenoyl)-L-cysteine => (R)-4'-Phosphopantothenoyl-L-cysteine. ATP + N-((R)-Pantothenoyl)-L-cysteine <=> ADP + (R)-4'-Phosphopantothenoyl-L-cysteine (R04391, EC 2.7.1.33). Catalysed by type I pantothenate kinase: CPCIP5297_03810.

[Modules complete in this genome]
  Valine/isoleucine biosynthesis, pyruvate => valine / 2-oxobutanoate => isoleucine (M00019)
  Coenzyme A biosynthesis, pantothenate => CoA (M00120)
